Rhodopseudomonas palustris CGA009 SEED model (ModelSEED/ProjectNotebooks): Thiamin biosynthesis
Organism: Rhodopseudomonas palustris CGA009
6 reactions and 5 genes.

1. glycine oxidase (rxn07295), EC 1.4.3.19
   Glycine -> 3 H+ + Iminoglycine  (cytosol)
   Genes: peg.3554

2. 4-amino-5-hydroxymethyl-2-methylpyrimidine synthetase (rxn09997)
   H2O + AIR <-> 0.5 O2 + Phosphate + 2 H+ + Glycolaldehyde + Toxopyrimidine  (cytosol)
   Genes: peg.3558

3. ATP:4-amino-5-hydroxymethyl-2-methylpyrimidine 5-phosphotransferase (rxn02484), EC 2.7.1.49
   ATP + Toxopyrimidine <-> ADP + 4-Amino-5-phosphomethyl-2-methylpyrimidine  (cytosol)
   Genes: peg.3951

4. ATP:4-amino-2-methyl-5-phosphomethylpyrimidine phosphotransferase (rxn03108), EC 2.7.4.7
   ATP + 4-Amino-5-phosphomethyl-2-methylpyrimidine <-> ADP + 4-Amino-2-methyl-5-diphosphomethylpyrimidine  (cytosol)
   Genes: peg.3951

5. 2-Methyl-4-amino-5-hydroxymethylpyrimidine-diphosphate:4-methyl-5- (rxn02305), EC 2.5.1.3
   H+ + 4-Methyl-5--2-phosphoethyl-thiazole + 4-Amino-2-methyl-5-diphosphomethylpyrimidine <-> PPi + Thiamine phosphate  (cytosol)
   Genes: peg.3557

6. ATP:thiamin-phosphate phosphotransferase (rxn00438), EC 2.7.4.16
   ATP + Thiamine phosphate <-> ADP + TPP  (cytosol)
   Genes: peg.2716

Genes: peg.3554, peg.3558, peg.3951, peg.2716, peg.3557